Microcystis_aeruginosa_PCC_9717_net_KBase_model (jackmeersman/ComputationalBiologyResearch): One carbon pool by folate
Organism: Microcystis aeruginosa PCC 9717
10 reactions and 5 genes.
The model file names no subsystems; reactions are grouped by the subsystem or pathway that their identifiers have in BiGG, VMH, KEGG or MetaCyc, so a group may be only a fragment of its pathway.

1. 5-methyltetrahydrofolate:NADP+ oxidoreductase (rxn00910_c0), EC 1.5.1.20
   NADP + 5-Methyltetrahydrofolate <=> NADPH + H+ + 5-10-Methylenetetrahydrofolate  (cytosol_0)
   Genes: kb|g.24957.CDS.1994

2. 5,10-methylenetetrahydrofolate:NADP+ oxidoreductase (rxn00907_c0), EC 1.5.1.5
   NADP + 5-10-Methylenetetrahydrofolate <=> NADPH + 5-10-Methenyltetrahydrofolate  (cytosol_0)
   Genes: (kb|g.24957.CDS.2758) and (kb|g.24957.CDS.2758)

3. 5,10-Methenyltetrahydrofolate 5-hydrolase(decyclizing) (rxn01211_c0), EC 3.5.4.9
   H2O + 5-10-Methenyltetrahydrofolate <=> H+ + 10-Formyltetrahydrofolate  (cytosol_0)
   Genes: (kb|g.24957.CDS.2758) and (kb|g.24957.CDS.2758)

4. rxn03005 (rxn03005_c0), EC 2.1.2.2
   2 H+ + Tetrahydrofolate + N-Formyl-GAR <=> H2O + 5-10-Methenyltetrahydrofolate + GAR  (cytosol_0)
   Genes: kb|g.24957.CDS.235

5. S Aminomethyldihydrolipoylprotein 6S tetrahydrofolate aminomethyltransferase ammonia forming (rxn01652_c0), EC 2.1.2.10
   H2O + 5-10-Methenyltetrahydrofolate <=> H+ + 5-Formyltetrahydrofolate  (cytosol_0)
   Genes: kb|g.24957.CDS.235

6. 5-Formyltetrahydrofolate:L-glutamate N-formiminotransferase (rxn02283_c0), EC 2.1.2.5
   L-Glutamate + 5-Formyltetrahydrofolate <=> H+ + Tetrahydrofolate + N-Formyl-L-glutamate  (cytosol_0)
   Genes: kb|g.24957.CDS.1572

7. 5-Formyltetrahydrofolate cyclo-ligase (ADP-forming) (rxn01653_c0), EC 6.3.3.2
   ATP + 5-Formyltetrahydrofolate => ADP + Phosphate + 5-10-Methenyltetrahydrofolate  (cytosol_0)
   Genes: kb|g.24957.CDS.3280

8. 5-methyltetrahydrofolate:NAD+ oxidoreductase (rxn04954_c0), EC 1.5.1.20
   NAD + 5-Methyltetrahydrofolate <=> NADH + H+ + 5-10-Methylenetetrahydrofolate  (cytosol_0)
   Genes: kb|g.24957.CDS.1994

9. 5,6,7,8-Tetrahydrofolate:NADP+ oxidoreductase (rxn00686_c0), EC 1.5.1.3
   NADPH + H+ + Dihydrofolate => Tetrahydrofolate + NADP  (cytosol_0)
   Genes: unknown gene

10. 5,6,7,8-Tetrahydrofolate:NAD+ oxidoreductase (rxn14120_c0), EC 1.5.1.3
   2 NADH + 2 H+ + Folate => 2 NAD + Tetrahydrofolate  (cytosol_0)
   Genes: unknown gene

Genes: kb|g.24957.CDS.1994, kb|g.24957.CDS.2758, kb|g.24957.CDS.1572, kb|g.24957.CDS.3280, kb|g.24957.CDS.235